AGORA2 Staphylococcus epidermidis VCU081: Glutathione metabolism
Organism: Staphylococcus epidermidis VCU081
10 reactions and 11 genes.

reaction | equation | compartment | EC | gene rule | PMID
(5-Glutamyl)-peptide:amino-acid 5-glutamyltransferase | L-3-Cyanoalanine + L-glutamate + H+ ⇌ gamma-Glutamyl-beta-cyanoalanine + H2O | cytosol | 2.3.2.2 | EQW00_RS02240 | -
(5-Glutamyl)-peptide:amino-acid 5-glutamyltransferase | L-3-Cyanoalanine + L-glutamate + 2 H+ → gamma-Glutamyl-3-aminopropiononitrile + CO2 + H2O | cytosol | 2.3.2.2 | EQW00_RS02240 | -
Alanyl Aminopeptidase (Cys-Gly) | L-cysteinylglycine + H2O → L-cysteine + Glycine | cytosol | 3.4.11.1, 3.4.11.2, 3.4.11.23, 3.4.13.-, 3.4.13.18 | (SEVCU081_RS09100 or WP_001830397.1) or SEVCU081_RS09650 or SEVCU081_RS05970 | -
Gamma-Glutamylcysteine Synthetase | ATP + L-cysteine + L-glutamate → ADP + gamma-L-Glutamyl-L-cysteine + H+ + phosphate | cytosol | 6.3.2.2 | - | -
Glutathione Synthetase | ATP + gamma-L-Glutamyl-L-cysteine + Glycine → ADP + Reduced glutathione + H+ + phosphate | cytosol | 6.3.2.3 | - | -
glutathione:NADP+ oxidoreductase (CoA-acylating) | CoA + Reduced glutathione + NADP+ ⇌ CoA-glutathione + NADPH | cytosol | - | SEVCU081_RS07720 or WP_001829263.1 or EQW00_RS01930 | -
Glutathione: 15-HPETE oxidoreductase | 15(S)-HPETE(1-) + 2 Reduced glutathione ⇌ Oxidized glutathione + H2O + (15S)-15-Hydroxy-5,8,11-cis-13-trans-eicosatetraenoate | cytosol | - | EQW00_RS07720 or WP_001830637.1 | -
Glutathione Peroxidase | 2 Reduced glutathione + Hydrogen peroxide → Oxidized glutathione + 2 H2O | cytosol | 1.11.1.9 | (EQW00_RS07720 or WP_001830637.1) or (EQW00_RS07720 or WP_001830637.1) | -
Gamma-glutamyltransferase | L-cysteinylglycine + L-glutamate → Reduced glutathione + H2O | cytosol | 2.3.2.2 | EQW00_RS02240 | -
trypanothione:hydroperoxide oxidoreductase | N1,N8-Bis(glutathionyl)spermidine + Hydroperoxide ⇌ H2O + ROH + Trypanothione disulfide | cytosol | - | bcp | -

Genes: EQW00_RS02240, SEVCU081_RS09100, WP_001830397.1, SEVCU081_RS09650, SEVCU081_RS05970, SEVCU081_RS07720, WP_001829263.1, EQW00_RS01930, EQW00_RS07720, WP_001830637.1, bcp